wogonin metabolism in an organism or community that the file does not name
Subsystem of Generated from BioCyc Pathway/Genome Database (bernardnguyen/RetSynth), a genome-scale metabolic model of an organism or community that the file does not name. It holds 3 reactions and 3 genes.

- wogonin + UDP-alpha-D-glucose → wogonin 7-O-beta-D-glucoside + UDP + H+ in the CCO-CYTOSOL. RXN-14239 (EC 2.4.1.-), encoded by G-15551.
- wogonin 7-O-beta-D-glucuronate + H2O → wogonin + D-glucopyranuronate in the CCO-CYTOSOL. RXN-14062 (EC 3.2.1.167), encoded by G-12251.
- UDP-alpha-D-glucuronate + wogonin → UDP + wogonin 7-O-beta-D-glucuronate + H+ in the CCO-CYTOSOL. RXN-14060 (EC 2.4.1.253), encoded by G-12249.